Glycine, serine and threonine metabolism in Levilactobacillus brevis
Subsystem of Lactobacillus brevis strain TMW 1.2112 (Tjmoutinho/Lactobacillus), a genome-scale metabolic model of Levilactobacillus brevis. It holds 10 reactions and 14 genes.
The model file names no subsystems; reactions are grouped by the subsystem or pathway that their identifiers have in BiGG, VMH, KEGG or MetaCyc, so a group may be only a fragment of its pathway.

1. ATP:(R)-glycerate 3-phosphotransferase (rxn01102_c), EC 2.7.1.31
   ATP + Glycerate <-> ADP + H+ + 3-Phosphoglycerate  (cytosol)
   Genes: 1580__SBML_DOTuSBML_DOT__peg_._2133

2. D-Glycerate:NADP+ 2-oxidoreductase (rxn01013_c), EC 1.1.1.79, 1.1.1.81
   NADP + Glycerate <-> NADPH + H+ + Hydroxypyruvate  (cytosol)
   Genes: 1580__SBML_DOTuSBML_DOT__peg_._1008 or 1580__SBML_DOTuSBML_DOT__peg_._1008

3. D-Glycerate:NAD+ 2-oxidoreductase (rxn01011_c), EC 1.1.1.26, 1.1.1.29, 1.1.1.81
   NAD + Glycerate <-> NADH + H+ + Hydroxypyruvate  (cytosol)
   Genes: 1580__SBML_DOTuSBML_DOT__peg_._1008 or 1580__SBML_DOTuSBML_DOT__peg_._1008 or 1580__SBML_DOTuSBML_DOT__peg_._1008

4. ATP:L-homoserine O-phosphotransferase (rxn01300_c), EC 2.7.1.39
   ATP + L-Homoserine <-> ADP + H+ + O-Phospho-L-homoserine  (cytosol)
   Genes: 1580__SBML_DOTuSBML_DOT__peg_._1985

5. rxn12191 (rxn12191_c), EC 1.1.1.-, 1.1.1.1
   NADP + Choline <-> NADPH + H+ + Betaine aldehyde  (cytosol)
   Genes: 1580__SBML_DOTuSBML_DOT__peg_._1407 or 1580__SBML_DOTuSBML_DOT__peg_._1408 or 1580__SBML_DOTuSBML_DOT__peg_._1580 or 1580__SBML_DOTuSBML_DOT__peg_._2306 or 1580__SBML_DOTuSBML_DOT__peg_._2462 or 1580__SBML_DOTuSBML_DOT__peg_._249 or 1580__SBML_DOTuSBML_DOT__peg_._2500 or 1580__SBML_DOTuSBML_DOT__peg_._2501

6. choline dehydrogenase (rxn10770_c), EC 1.1.1.1
   NAD + Choline <-> NADH + H+ + Betaine aldehyde  (cytosol)
   Genes: 1580__SBML_DOTuSBML_DOT__peg_._1407 or 1580__SBML_DOTuSBML_DOT__peg_._1408 or 1580__SBML_DOTuSBML_DOT__peg_._1580 or 1580__SBML_DOTuSBML_DOT__peg_._2306 or 1580__SBML_DOTuSBML_DOT__peg_._2462 or 1580__SBML_DOTuSBML_DOT__peg_._249 or 1580__SBML_DOTuSBML_DOT__peg_._2500 or 1580__SBML_DOTuSBML_DOT__peg_._2501

7. S-Adenosyl-L-methionine:glycine N-methyltransferase (rxn00270_c), EC 2.1.1.156, 2.1.1.162, 2.1.1.20
   S-Adenosyl-homocysteine + H+ + Sarcosine -> S-Adenosyl-L-methionine + Glycine  (cytosol)

8. 5,10-Methylenetetrahydrofolate:glycine hydroxymethyltransferase (rxn00692_c), EC 2.1.2.1
   H2O + Glycine + 5-10-Methylenetetrahydrofolate <-> L-Serine + Tetrahydrofolate  (cytosol)
   Genes: 1580__SBML_DOTuSBML_DOT__peg_._1766 or 1580__SBML_DOTuSBML_DOT__peg_._1767

9. L-Arginine:glycine amidinotransferase (rxn00404_c), EC 2.1.4.1
   Glycine + L-Arginine <-> Ornithine + Glycocyamine  (cytosol)
   Genes: 1580__SBML_DOTuSBML_DOT__peg_._1271

10. Trimethylaminoacetate:L-homosysteine S-methyltransferase (rxn02028_c), EC 2.1.1.5
   Homocysteine + BET -> L-Methionine + Dimethylglycine  (cytosol)

Genes: 1580__SBML_DOTuSBML_DOT__peg_._2133, 1580__SBML_DOTuSBML_DOT__peg_._1766, 1580__SBML_DOTuSBML_DOT__peg_._1767, 1580__SBML_DOTuSBML_DOT__peg_._1008, 1580__SBML_DOTuSBML_DOT__peg_._1985, 1580__SBML_DOTuSBML_DOT__peg_._1271, 1580__SBML_DOTuSBML_DOT__peg_._1407, 1580__SBML_DOTuSBML_DOT__peg_._1408, 1580__SBML_DOTuSBML_DOT__peg_._1580, 1580__SBML_DOTuSBML_DOT__peg_._2306, 1580__SBML_DOTuSBML_DOT__peg_._2462, 1580__SBML_DOTuSBML_DOT__peg_._249, 1580__SBML_DOTuSBML_DOT__peg_._2500, 1580__SBML_DOTuSBML_DOT__peg_._2501